Drug metabolism - cytochrome P450 in Bacteroides caccae (metagenomic species pangenome msp_0023)
Subsystem of Gut microbiome atlas model msp_0023, a genome-scale metabolic model of Bacteroides caccae (metagenomic species pangenome msp_0023). It holds 3 reactions.
The model file names no subsystems; reactions are grouped by the subsystem or pathway that their identifiers have in BiGG, VMH, KEGG or MetaCyc, so a group may be only a fragment of its pathway.

1. alcophosphamide:NAD+ oxidoreductase (rxn11809), EC 1.1.1.1
   NADH + H+ + Aldophosphamide <-> NAD + Alcophosphamide  (cytosol)

2. 2-phenyl-1,3-propanediol monocarbamate:NAD+ oxidoreductase (rxn11834), EC 1.1.1.1
   NADH + H+ + 3-Carbamoyl-2-phenylpropionaldehyde -> NAD + 2-Phenyl-1,3-propanediol monocarbamate  (cytosol)

3. 4-hydroxy-5-phenyltetrahydro-1,3-oxazin-2-one:NAD+ oxidoreductase (rxn11838), EC 1.1.1.1
   NADH + H+ + 5-Phenyl-1,3-oxazinane-2,4-dione -> NAD + 4-Hydroxy-5-phenyltetrahydro-1,3-oxazin-2-one  (cytosol)